Model Exported from COBRA Toolbox (emilpaulitz/PCM): MetaCyc:L-Ndelta-acetylornithine biosynthesis
Organism: an organism or community that the file does not name
3 reactions and 1 gene.

reaction | equation | compartment | EC | gene rule | PMID
R03314: (spontaneous) | L-glutamic ⇌ H2O, water + H+, proton + (S)-1-pyrroline-5-carboxylate | chloroplast | - | - | -
R00551: L-arginine amidinohydrolase | H2O, water + L-Arginine ⇌ L-Ornithine + Urea | chloroplast | 3.5.3.1 | At4g08870 | -
R00667: L-ornithine:2-oxo-acid aminotransferase | alpha-Ketoglutarate, 2-Oxoglutarate + L-Ornithine + H+, proton ⇌ Glutamate + L-glutamic | chloroplast | 2.6.1.13 | - | -